De Novo Triacylglycerol Biosynthesis TG(18:0/24:0/18:0) (SMP0152251)

Organism: Bos taurus
Category: Metabolite Pathway / Metabolic
Propagated by homology from SMP0018371

Description
A triglyceride (TG, triacylglycerol, TAG, or triacylglyceride) is an ester derived from glycerol and three fatty acids. Triglycerides are the main constituents of body fat in humans and other animals, as well as vegetable fat. They are also present in the blood to enable the bidirectional transference of adipose fat and blood glucose from the liver, and are a major component of human skin oils. (Wikipedia) De novo biosynthesis of triglycerides is also known as the phosphatidic acid pathway, and it is mainly associated with the liver and adipose tissue. All membrane-localized enzymes are coloured dark green in the image. First, dihydroxyacetone phosphate (or glycerone phosphate) from glycolysis is used by the cytosolic enzyme glycerol-3-phosphate dehydrogenase [NAD(+)] to synthesize sn-glycerol 3-phosphate. Second, the mitochondrial outer membrane enzyme glycerol-3-phosphate acyltransferase esterifies an acyl-group to the sn-1 position of sn-glycerol 3-phosphate to form 1-acyl-sn-glycerol 3-phosphate (lysophosphatidic acid or LPA). The next three steps are localized to the endoplasmic reticulum membrane. The enzyme 1-acyl-sn-glycerol-3-phosphate acyltransferase converts LPA into phosphatidic acid (1,2-diacyl-sn-glycerol 3-phosphate) by esterifying an acyl-group to the sn-2 position of the glycerol backbone. Next, magnesium-dependent phosphatidate phosphatase catalyzes the conversion of phosphatidic acid into diacylglycerol. Last, the enzyme diacylglycerol O-acyltransferase synthesizes triacylglycerol from diacylglycerol and a fatty acyl-CoA.

Reactions among these elements
1. Dihydroxyacetone phosphate + NADH => Glycerol 3-phosphate + NAD; catalysed by Glycerol-3-phosphate dehydrogenase [NAD(+)], cytoplasmic (GPD1)
2. Stearoyl-CoA + Glycerol 3-phosphate => Coenzyme A + LysoPA(18:0/0:0); catalysed by Glycerol-3-phosphate acyltransferase (GNPAT), glycerol-3-phosphate acyltransferase
3. LysoPA(18:0/0:0) + Tetracosanoyl-CoA   => Coenzyme A + PA(18:0/24:0); catalysed by 1-Acyl-sn-glycerol-3-phosphate acyltransferase (AGPAT1)
4. PA(18:0/24:0) + Water => DG(18:0/24:0/0:0) + Phosphate; catalysed by Phosphatidate phosphatase
5. DG(18:0/24:0/0:0) + Stearoyl-CoA => TG(18:0/24:0/18:0) + Coenzyme A; catalysed by Diacylglycerol O-acyltransferase

Proteins
Glycerol-3-phosphate dehydrogenase [NAD(+)], cytoplasmic (GPD1, Q5EA88)

Metabolites
Coenzyme A; DG(18:0/24:0/0:0); Dihydroxyacetone phosphate; Glycerol 3-phosphate; Hydrogen Ion; LysoPA(18:0/0:0); NAD; NADH; PA(18:0/24:0); Phosphate; Stearoyl-CoA; Tetracosanoyl-CoA  ; TG(18:0/24:0/18:0); Water

References
PMID 16305752, PMID 16276094, PMID 11860120, PMID 19393038, PMID 11827942, PMID 12077321